Vitamin E metabolism in Homo sapiens (part 2 of 3)
Subsystem of ecModel_batch (SysBioChalmers/EnzymeConstrained_humanModels), a genome-scale metabolic model of Homo sapiens. It holds 320 reactions and 28 genes.

- 2.3837e-06 prot_P40939 [extracellular] + pmet_HMR_6473 [mitochondria] -> 5-carboxy-gamma-chromanol [mitochondria] + acetyl-CoA [mitochondria] + AMP [mitochondria] + H2O2 [mitochondria] + NADH [mitochondria] + PPi [mitochondria]. (No3), encoded by HADHA.
- 12.8601 prot_O15254 [extracellular] + pmet_HMR_6473 [mitochondria] -> 5-carboxy-gamma-chromanol [mitochondria] + acetyl-CoA [mitochondria] + AMP [mitochondria] + H2O2 [mitochondria] + NADH [mitochondria] + PPi [mitochondria]. (No4), encoded by ACOX3.
- 8.4175e-07 prot_O00154 [extracellular] + pmet_HMR_6473 [mitochondria] -> 5-carboxy-gamma-chromanol [mitochondria] + acetyl-CoA [mitochondria] + AMP [mitochondria] + H2O2 [mitochondria] + NADH [mitochondria] + PPi [mitochondria]. (No5), encoded by ACOT7.
- 1.5964e-07 prot_O14734 [extracellular] + pmet_HMR_6473 [mitochondria] -> 5-carboxy-gamma-chromanol [mitochondria] + acetyl-CoA [mitochondria] + AMP [mitochondria] + H2O2 [mitochondria] + NADH [mitochondria] + PPi [mitochondria]. (No6), encoded by ACOT8.
- 8.4175e-07 prot_P49753 [extracellular] + pmet_HMR_6473 [mitochondria] -> 5-carboxy-gamma-chromanol [mitochondria] + acetyl-CoA [mitochondria] + AMP [mitochondria] + H2O2 [mitochondria] + NADH [mitochondria] + PPi [mitochondria]. (No7), encoded by ACOT2.
- 4.9017e-08 prot_P30084 [extracellular] + pmet_HMR_6473 [mitochondria] -> 5-carboxy-gamma-chromanol [mitochondria] + acetyl-CoA [mitochondria] + AMP [mitochondria] + H2O2 [mitochondria] + NADH [mitochondria] + PPi [mitochondria]. (No8), encoded by ECHS1.
- 4.6296e-05 prot_Q6PCB7 [extracellular] + pmet_HMR_6473 [mitochondria] -> 5-carboxy-gamma-chromanol [mitochondria] + acetyl-CoA [mitochondria] + AMP [mitochondria] + H2O2 [mitochondria] + NADH [mitochondria] + PPi [mitochondria]. (No9), encoded by SLC27A1.
- 1.4172e-06 prot_P51659 [extracellular] + pmet_HMR_6473 [mitochondria] -> 5-carboxy-gamma-chromanol [mitochondria] + acetyl-CoA [mitochondria] + AMP [mitochondria] + H2O2 [mitochondria] + NADH [mitochondria] + PPi [mitochondria]. (No10), encoded by HSD17B4.
- 1.8769e-05 prot_P55084 [extracellular] + pmet_HMR_6473 [mitochondria] -> 5-carboxy-gamma-chromanol [mitochondria] + acetyl-CoA [mitochondria] + AMP [mitochondria] + H2O2 [mitochondria] + NADH [mitochondria] + PPi [mitochondria]. (No11), encoded by HADHB.
- 1.5288e-07 prot_Q16836 [extracellular] + pmet_HMR_6473 [mitochondria] -> 5-carboxy-gamma-chromanol [mitochondria] + acetyl-CoA [mitochondria] + AMP [mitochondria] + H2O2 [mitochondria] + NADH [mitochondria] + PPi [mitochondria]. (No12), encoded by HADH.
- 4.6296e-05 prot_Q5K4L6 [extracellular] + pmet_HMR_6473 [mitochondria] -> 5-carboxy-gamma-chromanol [mitochondria] + acetyl-CoA [mitochondria] + AMP [mitochondria] + H2O2 [mitochondria] + NADH [mitochondria] + PPi [mitochondria]. (No13), encoded by SLC27A3.
- 4.6296e-05 prot_Q4L235 [extracellular] + pmet_HMR_6473 [mitochondria] -> 5-carboxy-gamma-chromanol [mitochondria] + acetyl-CoA [mitochondria] + AMP [mitochondria] + H2O2 [mitochondria] + NADH [mitochondria] + PPi [mitochondria]. (No14), encoded by AASDH.
- 12.8601 prot_Q15067 [extracellular] + pmet_HMR_6473 [mitochondria] -> 5-carboxy-gamma-chromanol [mitochondria] + acetyl-CoA [mitochondria] + AMP [mitochondria] + H2O2 [mitochondria] + NADH [mitochondria] + PPi [mitochondria]. (No15), encoded by ACOX1.
- 4.6296e-05 prot_Q96CM8 [extracellular] + pmet_HMR_6473 [mitochondria] -> 5-carboxy-gamma-chromanol [mitochondria] + acetyl-CoA [mitochondria] + AMP [mitochondria] + H2O2 [mitochondria] + NADH [mitochondria] + PPi [mitochondria]. (No16), encoded by ACSF2.
- 4.6296e-05 prot_Q6P1M0 [extracellular] + pmet_HMR_6473 [mitochondria] -> 5-carboxy-gamma-chromanol [mitochondria] + acetyl-CoA [mitochondria] + AMP [mitochondria] + H2O2 [mitochondria] + NADH [mitochondria] + PPi [mitochondria]. (No17), encoded by SLC27A4.
- 1.8769e-05 prot_P42765 [extracellular] + pmet_HMR_6473 [mitochondria] -> 5-carboxy-gamma-chromanol [mitochondria] + acetyl-CoA [mitochondria] + AMP [mitochondria] + H2O2 [mitochondria] + NADH [mitochondria] + PPi [mitochondria]. (No18), encoded by ACAA2.
- 4.6296e-05 prot_Q4G176 [extracellular] + pmet_HMR_6473 [mitochondria] -> 5-carboxy-gamma-chromanol [mitochondria] + acetyl-CoA [mitochondria] + AMP [mitochondria] + H2O2 [mitochondria] + NADH [mitochondria] + PPi [mitochondria]. (No19), encoded by ACSF3.
- 8.4175e-07 prot_Q86TX2 [extracellular] + pmet_HMR_6473 [mitochondria] -> 5-carboxy-gamma-chromanol [mitochondria] + acetyl-CoA [mitochondria] + AMP [mitochondria] + H2O2 [mitochondria] + NADH [mitochondria] + PPi [mitochondria]. (No20), encoded by ACOT1.
- 4.5612e-06 prot_Q9UHK6 [extracellular] + pmet_HMR_6473 [mitochondria] -> 5-carboxy-gamma-chromanol [mitochondria] + acetyl-CoA [mitochondria] + AMP [mitochondria] + H2O2 [mitochondria] + NADH [mitochondria] + PPi [mitochondria]. (No21), encoded by AMACR.
- 1.5288e-07 prot_Q99714 [extracellular] + pmet_HMR_6472 [mitochondria] -> 7-carboxy-gamma-chromanol [mitochondria] + AMP [mitochondria] + H2O2 [mitochondria] + NADH [mitochondria] + PPi [mitochondria] + propanoyl-CoA [mitochondria]. (No2), encoded by HSD17B10.
- 2.3837e-06 prot_P40939 [extracellular] + pmet_HMR_6472 [mitochondria] -> 7-carboxy-gamma-chromanol [mitochondria] + AMP [mitochondria] + H2O2 [mitochondria] + NADH [mitochondria] + PPi [mitochondria] + propanoyl-CoA [mitochondria]. (No3), encoded by HADHA.
- 12.8601 prot_O15254 [extracellular] + pmet_HMR_6472 [mitochondria] -> 7-carboxy-gamma-chromanol [mitochondria] + AMP [mitochondria] + H2O2 [mitochondria] + NADH [mitochondria] + PPi [mitochondria] + propanoyl-CoA [mitochondria]. (No4), encoded by ACOX3.
- 8.4175e-07 prot_O00154 [extracellular] + pmet_HMR_6472 [mitochondria] -> 7-carboxy-gamma-chromanol [mitochondria] + AMP [mitochondria] + H2O2 [mitochondria] + NADH [mitochondria] + PPi [mitochondria] + propanoyl-CoA [mitochondria]. (No5), encoded by ACOT7.
- 1.5964e-07 prot_O14734 [extracellular] + pmet_HMR_6472 [mitochondria] -> 7-carboxy-gamma-chromanol [mitochondria] + AMP [mitochondria] + H2O2 [mitochondria] + NADH [mitochondria] + PPi [mitochondria] + propanoyl-CoA [mitochondria]. (No6), encoded by ACOT8.
- 8.4175e-07 prot_P49753 [extracellular] + pmet_HMR_6472 [mitochondria] -> 7-carboxy-gamma-chromanol [mitochondria] + AMP [mitochondria] + H2O2 [mitochondria] + NADH [mitochondria] + PPi [mitochondria] + propanoyl-CoA [mitochondria]. (No7), encoded by ACOT2.
- 4.9017e-08 prot_P30084 [extracellular] + pmet_HMR_6472 [mitochondria] -> 7-carboxy-gamma-chromanol [mitochondria] + AMP [mitochondria] + H2O2 [mitochondria] + NADH [mitochondria] + PPi [mitochondria] + propanoyl-CoA [mitochondria]. (No8), encoded by ECHS1.
- 4.6296e-05 prot_Q6PCB7 [extracellular] + pmet_HMR_6472 [mitochondria] -> 7-carboxy-gamma-chromanol [mitochondria] + AMP [mitochondria] + H2O2 [mitochondria] + NADH [mitochondria] + PPi [mitochondria] + propanoyl-CoA [mitochondria]. (No9), encoded by SLC27A1.
- 1.4172e-06 prot_P51659 [extracellular] + pmet_HMR_6472 [mitochondria] -> 7-carboxy-gamma-chromanol [mitochondria] + AMP [mitochondria] + H2O2 [mitochondria] + NADH [mitochondria] + PPi [mitochondria] + propanoyl-CoA [mitochondria]. (No10), encoded by HSD17B4.
- 1.8769e-05 prot_P55084 [extracellular] + pmet_HMR_6472 [mitochondria] -> 7-carboxy-gamma-chromanol [mitochondria] + AMP [mitochondria] + H2O2 [mitochondria] + NADH [mitochondria] + PPi [mitochondria] + propanoyl-CoA [mitochondria]. (No11), encoded by HADHB.
- 1.5288e-07 prot_Q16836 [extracellular] + pmet_HMR_6472 [mitochondria] -> 7-carboxy-gamma-chromanol [mitochondria] + AMP [mitochondria] + H2O2 [mitochondria] + NADH [mitochondria] + PPi [mitochondria] + propanoyl-CoA [mitochondria]. (No12), encoded by HADH.
- 4.6296e-05 prot_Q5K4L6 [extracellular] + pmet_HMR_6472 [mitochondria] -> 7-carboxy-gamma-chromanol [mitochondria] + AMP [mitochondria] + H2O2 [mitochondria] + NADH [mitochondria] + PPi [mitochondria] + propanoyl-CoA [mitochondria]. (No13), encoded by SLC27A3.
- 4.6296e-05 prot_Q4L235 [extracellular] + pmet_HMR_6472 [mitochondria] -> 7-carboxy-gamma-chromanol [mitochondria] + AMP [mitochondria] + H2O2 [mitochondria] + NADH [mitochondria] + PPi [mitochondria] + propanoyl-CoA [mitochondria]. (No14), encoded by AASDH.
- 12.8601 prot_Q15067 [extracellular] + pmet_HMR_6472 [mitochondria] -> 7-carboxy-gamma-chromanol [mitochondria] + AMP [mitochondria] + H2O2 [mitochondria] + NADH [mitochondria] + PPi [mitochondria] + propanoyl-CoA [mitochondria]. (No15), encoded by ACOX1.
- 4.6296e-05 prot_Q96CM8 [extracellular] + pmet_HMR_6472 [mitochondria] -> 7-carboxy-gamma-chromanol [mitochondria] + AMP [mitochondria] + H2O2 [mitochondria] + NADH [mitochondria] + PPi [mitochondria] + propanoyl-CoA [mitochondria]. (No16), encoded by ACSF2.
- 4.6296e-05 prot_Q6P1M0 [extracellular] + pmet_HMR_6472 [mitochondria] -> 7-carboxy-gamma-chromanol [mitochondria] + AMP [mitochondria] + H2O2 [mitochondria] + NADH [mitochondria] + PPi [mitochondria] + propanoyl-CoA [mitochondria]. (No17), encoded by SLC27A4.
- 1.8769e-05 prot_P42765 [extracellular] + pmet_HMR_6472 [mitochondria] -> 7-carboxy-gamma-chromanol [mitochondria] + AMP [mitochondria] + H2O2 [mitochondria] + NADH [mitochondria] + PPi [mitochondria] + propanoyl-CoA [mitochondria]. (No18), encoded by ACAA2.
- 4.6296e-05 prot_Q4G176 [extracellular] + pmet_HMR_6472 [mitochondria] -> 7-carboxy-gamma-chromanol [mitochondria] + AMP [mitochondria] + H2O2 [mitochondria] + NADH [mitochondria] + PPi [mitochondria] + propanoyl-CoA [mitochondria]. (No19), encoded by ACSF3.
- 8.4175e-07 prot_Q86TX2 [extracellular] + pmet_HMR_6472 [mitochondria] -> 7-carboxy-gamma-chromanol [mitochondria] + AMP [mitochondria] + H2O2 [mitochondria] + NADH [mitochondria] + PPi [mitochondria] + propanoyl-CoA [mitochondria]. (No20), encoded by ACOT1.
- 4.5612e-06 prot_Q9UHK6 [extracellular] + pmet_HMR_6472 [mitochondria] -> 7-carboxy-gamma-chromanol [mitochondria] + AMP [mitochondria] + H2O2 [mitochondria] + NADH [mitochondria] + PPi [mitochondria] + propanoyl-CoA [mitochondria]. (No21), encoded by AMACR.
- 1.5288e-07 prot_Q99714 [extracellular] + pmet_HMR_6471 [mitochondria] -> 9-carboxy-gamma-chromanol [mitochondria] + acetyl-CoA [mitochondria] + AMP [mitochondria] + H2O2 [mitochondria] + NADH [mitochondria] + PPi [mitochondria]. (No2), encoded by HSD17B10.
- 2.3837e-06 prot_P40939 [extracellular] + pmet_HMR_6471 [mitochondria] -> 9-carboxy-gamma-chromanol [mitochondria] + acetyl-CoA [mitochondria] + AMP [mitochondria] + H2O2 [mitochondria] + NADH [mitochondria] + PPi [mitochondria]. (No3), encoded by HADHA.
- 12.8601 prot_O15254 [extracellular] + pmet_HMR_6471 [mitochondria] -> 9-carboxy-gamma-chromanol [mitochondria] + acetyl-CoA [mitochondria] + AMP [mitochondria] + H2O2 [mitochondria] + NADH [mitochondria] + PPi [mitochondria]. (No4), encoded by ACOX3.
- 8.4175e-07 prot_O00154 [extracellular] + pmet_HMR_6471 [mitochondria] -> 9-carboxy-gamma-chromanol [mitochondria] + acetyl-CoA [mitochondria] + AMP [mitochondria] + H2O2 [mitochondria] + NADH [mitochondria] + PPi [mitochondria]. (No5), encoded by ACOT7.
- 1.5964e-07 prot_O14734 [extracellular] + pmet_HMR_6471 [mitochondria] -> 9-carboxy-gamma-chromanol [mitochondria] + acetyl-CoA [mitochondria] + AMP [mitochondria] + H2O2 [mitochondria] + NADH [mitochondria] + PPi [mitochondria]. (No6), encoded by ACOT8.
- 8.4175e-07 prot_P49753 [extracellular] + pmet_HMR_6471 [mitochondria] -> 9-carboxy-gamma-chromanol [mitochondria] + acetyl-CoA [mitochondria] + AMP [mitochondria] + H2O2 [mitochondria] + NADH [mitochondria] + PPi [mitochondria]. (No7), encoded by ACOT2.
- 4.9017e-08 prot_P30084 [extracellular] + pmet_HMR_6471 [mitochondria] -> 9-carboxy-gamma-chromanol [mitochondria] + acetyl-CoA [mitochondria] + AMP [mitochondria] + H2O2 [mitochondria] + NADH [mitochondria] + PPi [mitochondria]. (No8), encoded by ECHS1.
- 4.6296e-05 prot_Q6PCB7 [extracellular] + pmet_HMR_6471 [mitochondria] -> 9-carboxy-gamma-chromanol [mitochondria] + acetyl-CoA [mitochondria] + AMP [mitochondria] + H2O2 [mitochondria] + NADH [mitochondria] + PPi [mitochondria]. (No9), encoded by SLC27A1.
- 1.4172e-06 prot_P51659 [extracellular] + pmet_HMR_6471 [mitochondria] -> 9-carboxy-gamma-chromanol [mitochondria] + acetyl-CoA [mitochondria] + AMP [mitochondria] + H2O2 [mitochondria] + NADH [mitochondria] + PPi [mitochondria]. (No10), encoded by HSD17B4.
- 1.8769e-05 prot_P55084 [extracellular] + pmet_HMR_6471 [mitochondria] -> 9-carboxy-gamma-chromanol [mitochondria] + acetyl-CoA [mitochondria] + AMP [mitochondria] + H2O2 [mitochondria] + NADH [mitochondria] + PPi [mitochondria]. (No11), encoded by HADHB.
- 1.5288e-07 prot_Q16836 [extracellular] + pmet_HMR_6471 [mitochondria] -> 9-carboxy-gamma-chromanol [mitochondria] + acetyl-CoA [mitochondria] + AMP [mitochondria] + H2O2 [mitochondria] + NADH [mitochondria] + PPi [mitochondria]. (No12), encoded by HADH.
- 4.6296e-05 prot_Q5K4L6 [extracellular] + pmet_HMR_6471 [mitochondria] -> 9-carboxy-gamma-chromanol [mitochondria] + acetyl-CoA [mitochondria] + AMP [mitochondria] + H2O2 [mitochondria] + NADH [mitochondria] + PPi [mitochondria]. (No13), encoded by SLC27A3.
- 4.6296e-05 prot_Q4L235 [extracellular] + pmet_HMR_6471 [mitochondria] -> 9-carboxy-gamma-chromanol [mitochondria] + acetyl-CoA [mitochondria] + AMP [mitochondria] + H2O2 [mitochondria] + NADH [mitochondria] + PPi [mitochondria]. (No14), encoded by AASDH.
- 12.8601 prot_Q15067 [extracellular] + pmet_HMR_6471 [mitochondria] -> 9-carboxy-gamma-chromanol [mitochondria] + acetyl-CoA [mitochondria] + AMP [mitochondria] + H2O2 [mitochondria] + NADH [mitochondria] + PPi [mitochondria]. (No15), encoded by ACOX1.
- 4.6296e-05 prot_Q96CM8 [extracellular] + pmet_HMR_6471 [mitochondria] -> 9-carboxy-gamma-chromanol [mitochondria] + acetyl-CoA [mitochondria] + AMP [mitochondria] + H2O2 [mitochondria] + NADH [mitochondria] + PPi [mitochondria]. (No16), encoded by ACSF2.
- 4.6296e-05 prot_Q6P1M0 [extracellular] + pmet_HMR_6471 [mitochondria] -> 9-carboxy-gamma-chromanol [mitochondria] + acetyl-CoA [mitochondria] + AMP [mitochondria] + H2O2 [mitochondria] + NADH [mitochondria] + PPi [mitochondria]. (No17), encoded by SLC27A4.
- 1.8769e-05 prot_P42765 [extracellular] + pmet_HMR_6471 [mitochondria] -> 9-carboxy-gamma-chromanol [mitochondria] + acetyl-CoA [mitochondria] + AMP [mitochondria] + H2O2 [mitochondria] + NADH [mitochondria] + PPi [mitochondria]. (No18), encoded by ACAA2.
- 4.6296e-05 prot_Q4G176 [extracellular] + pmet_HMR_6471 [mitochondria] -> 9-carboxy-gamma-chromanol [mitochondria] + acetyl-CoA [mitochondria] + AMP [mitochondria] + H2O2 [mitochondria] + NADH [mitochondria] + PPi [mitochondria]. (No19), encoded by ACSF3.
- 8.4175e-07 prot_Q86TX2 [extracellular] + pmet_HMR_6471 [mitochondria] -> 9-carboxy-gamma-chromanol [mitochondria] + acetyl-CoA [mitochondria] + AMP [mitochondria] + H2O2 [mitochondria] + NADH [mitochondria] + PPi [mitochondria]. (No20), encoded by ACOT1.
- 4.5612e-06 prot_Q9UHK6 [extracellular] + pmet_HMR_6471 [mitochondria] -> 9-carboxy-gamma-chromanol [mitochondria] + acetyl-CoA [mitochondria] + AMP [mitochondria] + H2O2 [mitochondria] + NADH [mitochondria] + PPi [mitochondria]. (No21), encoded by AMACR.
- 13-carboxy-alpha-tocopherol + ATP + CoA + H+ + H2O + NAD+ + O2 -> 11-carboxy-alpha-chromanol + AMP + H2O2 + NADH + PPi + propanoyl-CoA in the mitochondria. HMR_6482, no gene assigned.
- 11-carboxy-alpha-chromanol + ATP + CoA + H+ + H2O + NAD+ + O2 -> pmet_HMR_6484 in the mitochondria. (arm), encoded by ACAA1 or HSD17B10 or HADHA or ACOX3 or ACOT7 or ACOT8 or ACOT2 or ECHS1 or SLC27A1 or HSD17B4 or HADHB or HADH or SLC27A3 or AASDH or ACOX1 or ACSF2 or SLC27A4 or ACAA2 or ACSF3 or ACOT1 or AMACR.
- 1.8769e-05 prot_P09110 [extracellular] + pmet_HMR_6484 [mitochondria] -> 9-carboxy-alpha-chromanol [mitochondria] + acetyl-CoA [mitochondria] + AMP [mitochondria] + H2O2 [mitochondria] + NADH [mitochondria] + PPi [mitochondria]. (No1), encoded by ACAA1.
- 9-carboxy-alpha-chromanol + ATP + CoA + H+ + H2O + NAD+ + O2 -> pmet_HMR_6486 in the mitochondria. (arm), encoded by ACAA1 or HSD17B10 or HADHA or ACOX3 or ACOT7 or ACOT8 or ACOT2 or ECHS1 or SLC27A1 or HSD17B4 or HADHB or HADH or SLC27A3 or AASDH or ACOX1 or ACSF2 or SLC27A4 or ACAA2 or ACSF3 or ACOT1 or AMACR.
- 1.8769e-05 prot_P09110 [extracellular] + pmet_HMR_6486 [mitochondria] -> 7-carboxy-alpha-chromanol [mitochondria] + AMP [mitochondria] + H2O2 [mitochondria] + NADH [mitochondria] + PPi [mitochondria] + propanoyl-CoA [mitochondria]. (No1), encoded by ACAA1.
- 7-carboxy-alpha-chromanol + ATP + CoA + H+ + H2O + NAD+ + O2 -> 5-carboxy-alpha-chromanol + acetyl-CoA + AMP + H2O2 + NADH + PPi in the mitochondria. HMR_6488, no gene assigned.
- 5-carboxy-alpha-chromanol + ATP + CoA + H+ + H2O + NAD+ + O2 -> pmet_HMR_6436 in the mitochondria. (arm), encoded by ACAA1 or HSD17B10 or HADHA or ACOX3 or ACOT7 or ACOT8 or ACOT2 or ECHS1 or SLC27A1 or HSD17B4 or HADHB or HADH or SLC27A3 or AASDH or ACOX1 or ACSF2 or SLC27A4 or ACAA2 or ACSF3 or ACOT1 or AMACR.
- 1.8769e-05 prot_P09110 [extracellular] + pmet_HMR_6436 [mitochondria] -> 3-carboxy-alpha-chromanol [mitochondria] + AMP [mitochondria] + H2O2 [mitochondria] + NADH [mitochondria] + PPi [mitochondria] + propanoyl-CoA [mitochondria]. (No1), encoded by ACAA1.
- 1.5288e-07 prot_Q99714 [extracellular] + pmet_HMR_6436 [mitochondria] -> 3-carboxy-alpha-chromanol [mitochondria] + AMP [mitochondria] + H2O2 [mitochondria] + NADH [mitochondria] + PPi [mitochondria] + propanoyl-CoA [mitochondria]. (No2), encoded by HSD17B10.
- 2.3837e-06 prot_P40939 [extracellular] + pmet_HMR_6436 [mitochondria] -> 3-carboxy-alpha-chromanol [mitochondria] + AMP [mitochondria] + H2O2 [mitochondria] + NADH [mitochondria] + PPi [mitochondria] + propanoyl-CoA [mitochondria]. (No3), encoded by HADHA.
- 12.8601 prot_O15254 [extracellular] + pmet_HMR_6436 [mitochondria] -> 3-carboxy-alpha-chromanol [mitochondria] + AMP [mitochondria] + H2O2 [mitochondria] + NADH [mitochondria] + PPi [mitochondria] + propanoyl-CoA [mitochondria]. (No4), encoded by ACOX3.
- 8.4175e-07 prot_O00154 [extracellular] + pmet_HMR_6436 [mitochondria] -> 3-carboxy-alpha-chromanol [mitochondria] + AMP [mitochondria] + H2O2 [mitochondria] + NADH [mitochondria] + PPi [mitochondria] + propanoyl-CoA [mitochondria]. (No5), encoded by ACOT7.
- 1.5964e-07 prot_O14734 [extracellular] + pmet_HMR_6436 [mitochondria] -> 3-carboxy-alpha-chromanol [mitochondria] + AMP [mitochondria] + H2O2 [mitochondria] + NADH [mitochondria] + PPi [mitochondria] + propanoyl-CoA [mitochondria]. (No6), encoded by ACOT8.
- 8.4175e-07 prot_P49753 [extracellular] + pmet_HMR_6436 [mitochondria] -> 3-carboxy-alpha-chromanol [mitochondria] + AMP [mitochondria] + H2O2 [mitochondria] + NADH [mitochondria] + PPi [mitochondria] + propanoyl-CoA [mitochondria]. (No7), encoded by ACOT2.
- 4.9017e-08 prot_P30084 [extracellular] + pmet_HMR_6436 [mitochondria] -> 3-carboxy-alpha-chromanol [mitochondria] + AMP [mitochondria] + H2O2 [mitochondria] + NADH [mitochondria] + PPi [mitochondria] + propanoyl-CoA [mitochondria]. (No8), encoded by ECHS1.
- 4.6296e-05 prot_Q6PCB7 [extracellular] + pmet_HMR_6436 [mitochondria] -> 3-carboxy-alpha-chromanol [mitochondria] + AMP [mitochondria] + H2O2 [mitochondria] + NADH [mitochondria] + PPi [mitochondria] + propanoyl-CoA [mitochondria]. (No9), encoded by SLC27A1.
- 1.4172e-06 prot_P51659 [extracellular] + pmet_HMR_6436 [mitochondria] -> 3-carboxy-alpha-chromanol [mitochondria] + AMP [mitochondria] + H2O2 [mitochondria] + NADH [mitochondria] + PPi [mitochondria] + propanoyl-CoA [mitochondria]. (No10), encoded by HSD17B4.
- 1.8769e-05 prot_P55084 [extracellular] + pmet_HMR_6436 [mitochondria] -> 3-carboxy-alpha-chromanol [mitochondria] + AMP [mitochondria] + H2O2 [mitochondria] + NADH [mitochondria] + PPi [mitochondria] + propanoyl-CoA [mitochondria]. (No11), encoded by HADHB.
- 1.5288e-07 prot_Q16836 [extracellular] + pmet_HMR_6436 [mitochondria] -> 3-carboxy-alpha-chromanol [mitochondria] + AMP [mitochondria] + H2O2 [mitochondria] + NADH [mitochondria] + PPi [mitochondria] + propanoyl-CoA [mitochondria]. (No12), encoded by HADH.
- 4.6296e-05 prot_Q5K4L6 [extracellular] + pmet_HMR_6436 [mitochondria] -> 3-carboxy-alpha-chromanol [mitochondria] + AMP [mitochondria] + H2O2 [mitochondria] + NADH [mitochondria] + PPi [mitochondria] + propanoyl-CoA [mitochondria]. (No13), encoded by SLC27A3.
- 4.6296e-05 prot_Q4L235 [extracellular] + pmet_HMR_6436 [mitochondria] -> 3-carboxy-alpha-chromanol [mitochondria] + AMP [mitochondria] + H2O2 [mitochondria] + NADH [mitochondria] + PPi [mitochondria] + propanoyl-CoA [mitochondria]. (No14), encoded by AASDH.
- 12.8601 prot_Q15067 [extracellular] + pmet_HMR_6436 [mitochondria] -> 3-carboxy-alpha-chromanol [mitochondria] + AMP [mitochondria] + H2O2 [mitochondria] + NADH [mitochondria] + PPi [mitochondria] + propanoyl-CoA [mitochondria]. (No15), encoded by ACOX1.
- 4.6296e-05 prot_Q96CM8 [extracellular] + pmet_HMR_6436 [mitochondria] -> 3-carboxy-alpha-chromanol [mitochondria] + AMP [mitochondria] + H2O2 [mitochondria] + NADH [mitochondria] + PPi [mitochondria] + propanoyl-CoA [mitochondria]. (No16), encoded by ACSF2.
- 4.6296e-05 prot_Q6P1M0 [extracellular] + pmet_HMR_6436 [mitochondria] -> 3-carboxy-alpha-chromanol [mitochondria] + AMP [mitochondria] + H2O2 [mitochondria] + NADH [mitochondria] + PPi [mitochondria] + propanoyl-CoA [mitochondria]. (No17), encoded by SLC27A4.
- 1.8769e-05 prot_P42765 [extracellular] + pmet_HMR_6436 [mitochondria] -> 3-carboxy-alpha-chromanol [mitochondria] + AMP [mitochondria] + H2O2 [mitochondria] + NADH [mitochondria] + PPi [mitochondria] + propanoyl-CoA [mitochondria]. (No18), encoded by ACAA2.
- 4.6296e-05 prot_Q4G176 [extracellular] + pmet_HMR_6436 [mitochondria] -> 3-carboxy-alpha-chromanol [mitochondria] + AMP [mitochondria] + H2O2 [mitochondria] + NADH [mitochondria] + PPi [mitochondria] + propanoyl-CoA [mitochondria]. (No19), encoded by ACSF3.
- 8.4175e-07 prot_Q86TX2 [extracellular] + pmet_HMR_6436 [mitochondria] -> 3-carboxy-alpha-chromanol [mitochondria] + AMP [mitochondria] + H2O2 [mitochondria] + NADH [mitochondria] + PPi [mitochondria] + propanoyl-CoA [mitochondria]. (No20), encoded by ACOT1.
- 4.5612e-06 prot_Q9UHK6 [extracellular] + pmet_HMR_6436 [mitochondria] -> 3-carboxy-alpha-chromanol [mitochondria] + AMP [mitochondria] + H2O2 [mitochondria] + NADH [mitochondria] + PPi [mitochondria] + propanoyl-CoA [mitochondria]. (No21), encoded by AMACR.
- 1.5288e-07 prot_Q99714 [extracellular] + pmet_HMR_6486 [mitochondria] -> 7-carboxy-alpha-chromanol [mitochondria] + AMP [mitochondria] + H2O2 [mitochondria] + NADH [mitochondria] + PPi [mitochondria] + propanoyl-CoA [mitochondria]. (No2), encoded by HSD17B10.
- 2.3837e-06 prot_P40939 [extracellular] + pmet_HMR_6486 [mitochondria] -> 7-carboxy-alpha-chromanol [mitochondria] + AMP [mitochondria] + H2O2 [mitochondria] + NADH [mitochondria] + PPi [mitochondria] + propanoyl-CoA [mitochondria]. (No3), encoded by HADHA.
- 12.8601 prot_O15254 [extracellular] + pmet_HMR_6486 [mitochondria] -> 7-carboxy-alpha-chromanol [mitochondria] + AMP [mitochondria] + H2O2 [mitochondria] + NADH [mitochondria] + PPi [mitochondria] + propanoyl-CoA [mitochondria]. (No4), encoded by ACOX3.
- 8.4175e-07 prot_O00154 [extracellular] + pmet_HMR_6486 [mitochondria] -> 7-carboxy-alpha-chromanol [mitochondria] + AMP [mitochondria] + H2O2 [mitochondria] + NADH [mitochondria] + PPi [mitochondria] + propanoyl-CoA [mitochondria]. (No5), encoded by ACOT7.
- 1.5964e-07 prot_O14734 [extracellular] + pmet_HMR_6486 [mitochondria] -> 7-carboxy-alpha-chromanol [mitochondria] + AMP [mitochondria] + H2O2 [mitochondria] + NADH [mitochondria] + PPi [mitochondria] + propanoyl-CoA [mitochondria]. (No6), encoded by ACOT8.
- 8.4175e-07 prot_P49753 [extracellular] + pmet_HMR_6486 [mitochondria] -> 7-carboxy-alpha-chromanol [mitochondria] + AMP [mitochondria] + H2O2 [mitochondria] + NADH [mitochondria] + PPi [mitochondria] + propanoyl-CoA [mitochondria]. (No7), encoded by ACOT2.
- 4.9017e-08 prot_P30084 [extracellular] + pmet_HMR_6486 [mitochondria] -> 7-carboxy-alpha-chromanol [mitochondria] + AMP [mitochondria] + H2O2 [mitochondria] + NADH [mitochondria] + PPi [mitochondria] + propanoyl-CoA [mitochondria]. (No8), encoded by ECHS1.
- 4.6296e-05 prot_Q6PCB7 [extracellular] + pmet_HMR_6486 [mitochondria] -> 7-carboxy-alpha-chromanol [mitochondria] + AMP [mitochondria] + H2O2 [mitochondria] + NADH [mitochondria] + PPi [mitochondria] + propanoyl-CoA [mitochondria]. (No9), encoded by SLC27A1.
- 1.4172e-06 prot_P51659 [extracellular] + pmet_HMR_6486 [mitochondria] -> 7-carboxy-alpha-chromanol [mitochondria] + AMP [mitochondria] + H2O2 [mitochondria] + NADH [mitochondria] + PPi [mitochondria] + propanoyl-CoA [mitochondria]. (No10), encoded by HSD17B4.
- 1.8769e-05 prot_P55084 [extracellular] + pmet_HMR_6486 [mitochondria] -> 7-carboxy-alpha-chromanol [mitochondria] + AMP [mitochondria] + H2O2 [mitochondria] + NADH [mitochondria] + PPi [mitochondria] + propanoyl-CoA [mitochondria]. (No11), encoded by HADHB.
- 1.5288e-07 prot_Q16836 [extracellular] + pmet_HMR_6486 [mitochondria] -> 7-carboxy-alpha-chromanol [mitochondria] + AMP [mitochondria] + H2O2 [mitochondria] + NADH [mitochondria] + PPi [mitochondria] + propanoyl-CoA [mitochondria]. (No12), encoded by HADH.
- 4.6296e-05 prot_Q5K4L6 [extracellular] + pmet_HMR_6486 [mitochondria] -> 7-carboxy-alpha-chromanol [mitochondria] + AMP [mitochondria] + H2O2 [mitochondria] + NADH [mitochondria] + PPi [mitochondria] + propanoyl-CoA [mitochondria]. (No13), encoded by SLC27A3.
- 4.6296e-05 prot_Q4L235 [extracellular] + pmet_HMR_6486 [mitochondria] -> 7-carboxy-alpha-chromanol [mitochondria] + AMP [mitochondria] + H2O2 [mitochondria] + NADH [mitochondria] + PPi [mitochondria] + propanoyl-CoA [mitochondria]. (No14), encoded by AASDH.
- 12.8601 prot_Q15067 [extracellular] + pmet_HMR_6486 [mitochondria] -> 7-carboxy-alpha-chromanol [mitochondria] + AMP [mitochondria] + H2O2 [mitochondria] + NADH [mitochondria] + PPi [mitochondria] + propanoyl-CoA [mitochondria]. (No15), encoded by ACOX1.
- 4.6296e-05 prot_Q96CM8 [extracellular] + pmet_HMR_6486 [mitochondria] -> 7-carboxy-alpha-chromanol [mitochondria] + AMP [mitochondria] + H2O2 [mitochondria] + NADH [mitochondria] + PPi [mitochondria] + propanoyl-CoA [mitochondria]. (No16), encoded by ACSF2.
- 4.6296e-05 prot_Q6P1M0 [extracellular] + pmet_HMR_6486 [mitochondria] -> 7-carboxy-alpha-chromanol [mitochondria] + AMP [mitochondria] + H2O2 [mitochondria] + NADH [mitochondria] + PPi [mitochondria] + propanoyl-CoA [mitochondria]. (No17), encoded by SLC27A4.
- 1.8769e-05 prot_P42765 [extracellular] + pmet_HMR_6486 [mitochondria] -> 7-carboxy-alpha-chromanol [mitochondria] + AMP [mitochondria] + H2O2 [mitochondria] + NADH [mitochondria] + PPi [mitochondria] + propanoyl-CoA [mitochondria]. (No18), encoded by ACAA2.
- 4.6296e-05 prot_Q4G176 [extracellular] + pmet_HMR_6486 [mitochondria] -> 7-carboxy-alpha-chromanol [mitochondria] + AMP [mitochondria] + H2O2 [mitochondria] + NADH [mitochondria] + PPi [mitochondria] + propanoyl-CoA [mitochondria]. (No19), encoded by ACSF3.
- 8.4175e-07 prot_Q86TX2 [extracellular] + pmet_HMR_6486 [mitochondria] -> 7-carboxy-alpha-chromanol [mitochondria] + AMP [mitochondria] + H2O2 [mitochondria] + NADH [mitochondria] + PPi [mitochondria] + propanoyl-CoA [mitochondria]. (No20), encoded by ACOT1.
- 4.5612e-06 prot_Q9UHK6 [extracellular] + pmet_HMR_6486 [mitochondria] -> 7-carboxy-alpha-chromanol [mitochondria] + AMP [mitochondria] + H2O2 [mitochondria] + NADH [mitochondria] + PPi [mitochondria] + propanoyl-CoA [mitochondria]. (No21), encoded by AMACR.